AGORA2 Acinetobacter baumannii ABNIH25: Nucleotide interconversion
Organism: Acinetobacter baumannii ABNIH25
56 reactions and 34 genes.

- AMP + ATP <-> 2 ADP in the cytosol. Adenylate Kinase (EC 2.7.4.3), encoded by 1224165.3.1312_17.peg. Rhea 12976; KEGG R00127; MetaNetX MNXR95450.
- AMP + triphosphate(5-) <-> ADP + Diphosphate in the cytosol. adenylate kinase (Inorganic triphosphate) (EC 2.7.4.3), encoded by ABNIH25_RS26250. MetaNetX MNXR480.
- AMP + GTP <-> ADP + GDP in the cytosol. Adentylate Kinase (GTP) (EC 2.7.4.10, 2.7.4.4), encoded by 1224165.3.1312_17.peg. MetaNetX MNXR95452.
- ATP -> 3,5-cyclic AMP(1-) + Diphosphate in the cytosol. Adenylate Cyclase (EC 4.6.1.1), encoded by ABNIH25_RS36810 or ABNIH25_RS36810. Rhea 15392; KEGG R00089; MetaNetX MNXR95444.
- ADPribose + Water -> AMP + 2 proton + alpha-D-Ribose 5-phosphate in the cytosol. ADPribose Diphosphatase (EC 3.6.1.13), encoded by ABNIH25_RS32400 or ABNIH25_RS23110. MetaNetX MNXR95480.
- L-aspartate + GTP + IMP -> N6-(1,2-Dicarboxyethyl)-AMP + GDP + 2 proton + hydrogenphosphate in the cytosol. Adenylosuccinate Synthase (EC 6.3.4.4), encoded by 1224165.3.3273.peg. Rhea 15756; KEGG R01135; MetaNetX MNXR95495.
- P(1),P(4)-bis(5-adenosyl) tetraphosphate(4-) + Water -> 2 ADP + 2 proton in the cytosol. Ap4A hydrolase (EC 3.6.1.41), encoded by ABNIH25_RS29355. MetaNetX MNXR734.
- Water + adenosine 3,5-bismonophosphate(4-) -> AMP + hydrogenphosphate in the cytosol. 3, 5-Bisphosphate Nucleotidase (EC 3.1.3.7, 3.1.3.97), encoded by ABNIH25_RS33145. Rhea 10043; KEGG R00188; MetaNetX MNXR96321.
- ATP + CMP <-> ADP + CDP in the cytosol. Cytidylate Kinase (CMP) (EC 2.7.4.14, 2.7.4.25), encoded by ABNIH25_RS33485. Rhea 11603; KEGG R00512; MetaNetX MNXR97047.
- AMP + CTP <-> ADP + CDP in the cytosol. adenylate kinase (CTP), encoded by 1224165.3.1312_17.peg.
- ATP + CDP <-> ADP + CTP in the cytosol. Nucleoside-Diphosphate Kinase (ATP:CDP) (EC 2.7.4.6), encoded by ABNIH25_RS31195. Rhea 25240; KEGG R00570; MetaNetX MNXR101936.
- CTP + Water + proton -> Ammonium + UTP in the cytosol. dCTP deaminase (EC 3.5.4.13), encoded by ABNIH25_RS27350. MetaNetX MNXR82167.
- ATP + Ammonium + UTP -> ADP + CTP + 2 proton + hydrogenphosphate in the cytosol. CTP Synthase (NH3) (EC 6.3.4.2), encoded by ABNIH25_RS21445. Rhea 16600; KEGG R00571; MetaNetX MNXR96944.
- ATP + UDP <-> ADP + UTP in the cytosol. Nucleoside-Diphosphate Kinase (ATP:UDP) (EC 2.7.4.6), encoded by 1224165.3.2340_16.peg. Rhea 25101; KEGG R00156; MetaNetX MNXR101935.
- AMP + UTP <-> ADP + UDP in the cytosol. Uridine triphosphate:AMP phosphotransferase (EC 2.7.4.10), encoded by 1224165.3.1312_17.peg. MetaNetX MNXR73615.
- CDP + Reduced thioredoxin -> dCDP + Water + Oxidized thioredoxin in the cytosol. Ribonucleoside-Diphosphate Reductase (CDP) (EC 1.17.4.1), encoded by (ABNIH25_RS27555 or ABNIH25_RS38060) or (ABNIH25_RS27545 or ABNIH25_RS38065). KEGG R02024; MetaNetX MNXR104064.
- AMP + dCTP <-> ADP + dCDP in the cytosol. adenylate kinase (dCTP), encoded by 1224165.3.1312_17.peg.
- ATP + dCMP <-> ADP + dCDP in the cytosol. Cytidylate Kinase (dCMP) (EC 2.7.4.13, 2.7.4.14, 2.7.4.25), encoded by ABNIH25_RS33485. Rhea 25097; KEGG R01665; MetaNetX MNXR97053.
- ATP + dCDP <-> ADP + dCTP in the cytosol. Nucleoside-Diphosphate Kinase (ATP:dCDP) (EC 2.7.4.6), encoded by ABNIH25_RS31195. Rhea 27681; KEGG R02326; MetaNetX MNXR101939.
- dCTP + Water + proton -> dUTP + Ammonium in the cytosol. dCTP deaminase (EC 3.5.4.13), encoded by ABNIH25_RS27350. Rhea 22683; KEGG R02325; MetaNetX MNXR97201.
- AMP + dUTP <-> ADP + dUDP in the cytosol. adenylate kinase (dUTP), encoded by 1224165.3.1312_17.peg.
- ATP + dUDP <-> ADP + dUTP in the cytosol. Nucleoside-Diphosphate Kinase (ATP:dUDP) (EC 2.7.4.6), encoded by ABNIH25_RS31195. Rhea 28585; KEGG R02331; MetaNetX MNXR101938.
- ATP + dGMP <-> ADP + dGDP in the cytosol. Deoxyguanylate Kinase (dGMP:ATP) (EC 2.7.4.12, 2.7.4.13, 2.7.4.8), encoded by ABNIH25_RS25130 or ABNIH25_RS37590. Rhea 12700; KEGG R02090; MetaNetX MNXR97320.
- AMP + dGTP <-> ADP + dGDP in the cytosol. adenylate kinase (dGTP), encoded by 1224165.3.1312_17.peg.
- ATP + dGDP <-> ADP + dGTP in the cytosol. Nucleoside-Diphosphate Kinase (ATP:dGDP) (EC 2.7.4.6), encoded by ABNIH25_RS31195. Rhea 27693; KEGG R01857; MetaNetX MNXR96118.
- Deoxyuridine + hydrogenphosphate <-> 2-Deoxy-D-ribose 1-phosphate + uracil in the cytosol. Deoxyuridine Phosphorylase (EC 2.4.2.1, 2.4.2.2, 2.4.2.3, 2.4.2.4), encoded by ABNIH25_RS24130. Rhea 22827; KEGG R02484; MetaNetX MNXR97818.
- Water + Hypoxanthine + Nicotinamide adenine dinucleotide -> proton + Nicotinamide adenine dinucleotide - reduced + Xanthine in the cytosol. hypoxanthine dehydrogenase (EC 1.17.1.4), encoded by ABNIH25_RS37335 or ABNIH25_RS37330 or ABNIH25_RS37330. Rhea 24673; KEGG R01768; MetaNetX MNXR100747.
- hydrogenphosphate + xanthosine <-> alpha-D-Ribose 1-phosphate + Xanthine in the cytosol. Purine-Nucleoside Phosphorylase (Xanthosine) (EC 2.4.2.-, 2.4.2.1), encoded by ABNIH25_RS24130. Rhea 27641; KEGG R02297; MetaNetX MNXR103349.
- Adenosine + hydrogenphosphate <-> Adenine + alpha-D-Ribose 1-phosphate in the cytosol. Purine-Nucleoside Phosphorylase (Adenosine) (EC 2.4.2.1), encoded by ABNIH25_RS24130. Rhea 27645; KEGG R01561; MetaNetX MNXR103343.
- Water + IMP + Nicotinamide adenine dinucleotide -> proton + Nicotinamide adenine dinucleotide - reduced + Xanthosine 5-phosphate in the cytosol. IMP Dehydrogenase (EC 1.1.1.205), encoded by 1224165.3.2007_19.peg. Rhea 11711; KEGG R01130; MetaNetX MNXR100830.
- ATP + L-glutamine + Water + Xanthosine 5-phosphate -> AMP + L-glutamate + GMP + 2 proton + Diphosphate in the cytosol. GMP Synthase (EC 6.3.5.2), encoded by 1224165.3.2165_17.peg. Rhea 11683; KEGG R01231; MetaNetX MNXR100384.
- ATP + GMP <-> ADP + GDP in the cytosol. Guanylate Kinase (GMP:ATP) (EC 2.7.4.8), encoded by ABNIH25_RS25130 or ABNIH25_RS37590. Rhea 20783; KEGG R00332; MetaNetX MNXR100144.
- dATP + GMP <-> dADP + GDP in the cytosol. guanylate kinase (GMPdATP) (EC 2.7.4.8), encoded by ABNIH25_RS37590 or ABNIH25_RS25130. MetaNetX MNXR69139.
- AMP + dATP <-> ADP + dADP in the cytosol. adenylate kinase (dATP), encoded by 1224165.3.1312_17.peg.
- ATP + dADP <-> ADP + dATP in the cytosol. Nucleoside-Diphosphate Kinase (ATP:dADP) (EC 2.7.4.6), encoded by ABNIH25_RS31195. Rhea 27677; KEGG R01137; MetaNetX MNXR101940.
- ATP + dAMP(2-) <-> ADP + dADP in the cytosol. ATP:AMP Phosphotransferase Ec:2.7.4.11, encoded by ABNIH25_RS26250. MetaNetX MNXR68634.
- GMP + Water -> Guanosine + hydrogenphosphate in the cytosol. 5-Nucleotidase (GMP) (EC 3.1.3.5), encoded by ABNIH25_RS20440. Rhea 27717; KEGG R01227; MetaNetX MNXR100381.
- Water + Xanthosine 5-phosphate -> hydrogenphosphate + xanthosine in the cytosol. 5-Nucleotidase (XMP) (EC 3.1.3.5), encoded by ABNIH25_RS20440. Rhea 28533; KEGG R02719; MetaNetX MNXR102029.
- ATP + GDP <-> ADP + GTP in the cytosol. Nucleoside-Diphosphate Kinase (ATP:GDP) (EC 2.7.4.6), encoded by ABNIH25_RS31195. Rhea 27689; KEGG R00330; MetaNetX MNXR96119.
- dAMP(2-) + Water -> 2-deoxyadenosine + hydrogenphosphate in the cytosol. 5-Nucleotidase (dAMP) (EC 3.1.3.5, 3.1.3.89), encoded by ABNIH25_RS20440. Rhea 29374; KEGG R02088; MetaNetX MNXR102036.
- 2-deoxyadenosine + Water + proton -> Deoxyinosine + Ammonium in the cytosol. Deoxyadenosine Deaminase (EC 3.5.4.4), encoded by ABNIH25_RS27775 or ABNIH25_RS35725. Rhea 28193; KEGG R02556; MetaNetX MNXR97076.
- AMP + Water -> Adenosine + hydrogenphosphate in the cytosol. 5-Nucleotidase (AMP) (EC 3.1.3.5), encoded by ABNIH25_RS20440. Rhea 29378; KEGG R00183; MetaNetX MNXR102037.
- dGMP + Water -> Deoxyguanosine + hydrogenphosphate in the cytosol. 5-Nucleotidase (dGMP) (EC 3.1.3.5, 3.1.3.89), encoded by ABNIH25_RS20440. Rhea 29382; KEGG R01968; MetaNetX MNXR102038.
- Water + Guanosine 3,5-bis(diphosphate) -> GDP + Diphosphate in the cytosol. guanosine-3,5-bis(diphosphate) 3-diphosphatase (EC 3.1.7.2), encoded by ABNIH25_RS25140 or ABNIH25_RS30825. MetaNetX MNXR69771.
- ADP + Reduced thioredoxin -> dADP + Water + Oxidized thioredoxin in the cytosol. Ribonucleoside-Diphosphate Reductase (ADP) (EC 1.17.4.1), encoded by (ABNIH25_RS27555 or ABNIH25_RS38060) or (ABNIH25_RS27545 or ABNIH25_RS38065). KEGG R02017; MetaNetX MNXR104060.
- GDP + Reduced thioredoxin -> dGDP + Water + Oxidized thioredoxin in the cytosol. Ribonucleoside-Diphosphate Reductase (GDP) (EC 1.17.4.1), encoded by (ABNIH25_RS27555 or ABNIH25_RS38060) or (ABNIH25_RS27545 or ABNIH25_RS38065). KEGG R02019; MetaNetX MNXR104062.
- Reduced thioredoxin + UDP -> dUDP + Water + Oxidized thioredoxin in the cytosol. Ribonucleoside-Diphosphate Reductase (UDP) (EC 1.17.4.1), encoded by (ABNIH25_RS27555 or ABNIH25_RS38060) or (ABNIH25_RS27545 or ABNIH25_RS38065). KEGG R02018; MetaNetX MNXR104066.
- ATP + proton + sulfate -> 5-adenylyl sulfate(2-) + Diphosphate in the cytosol. Sulfate Adenylyltransferase (EC 2.7.7.4), encoded by 1224165.3.1289_10.peg or 1224165.3.1290_9.peg. KEGG R00529; MetaNetX MNXR104240.
- 5-adenylyl sulfate(2-) + ATP -> ADP + proton + Phosphoadenosine phosphosulfate in the cytosol. Adenylyl-Sulfate Kinase (EC 2.7.1.25), encoded by 1224165.3.1290_9.peg. Rhea 24155; KEGG R00509; MetaNetX MNXR95159.
- dUMP + 5,10-Methylenetetrahydrofolate -> 7,8-Dihydrofolate + dTMP in the cytosol. Thymidylate Synthase (EC 2.1.1.45), encoded by 1224165.3.2381_20.peg. KEGG R02101; MetaNetX MNXR104889.
- ATP + dTMP -> ADP + dTDP in the cytosol. DTMP Kinase (EC 2.7.4.12, 2.7.4.13, 2.7.4.9), encoded by ABNIH25_RS26475 or ABNIH25_RS36505. Rhea 13520; KEGG R02094; MetaNetX MNXR97804.
- AMP + dTTP <-> ADP + dTDP in the cytosol. adenylate kinase (dTTP), encoded by 1224165.3.1312_17.peg.
- ATP + dTDP <-> ADP + dTTP in the cytosol. Nucleoside-Diphosphate Kinase (ATP:dTDP) (EC 2.7.4.6), encoded by ABNIH25_RS31195. Rhea 27685; KEGG R02093; MetaNetX MNXR101937.
- ATP + UMP <-> ADP + UDP in the cytosol. UMP Kinase (EC 2.7.4.14, 2.7.4.22, 2.7.4.4), no gene assigned. KEGG R00158; MetaNetX MNXR105118.
- Cytidine + ITP(3-) -> CMP + proton + IDP(3-) in the cytosol. ITPcytidine 5-phosphotransferase (EC 2.7.4.14), encoded by ABNIH25_RS33485. MetaNetX MNXR73711.
- ATP + IDP(3-) <-> ADP + ITP(3-) in the cytosol. Nucleoside-Diphosphate Kinase (ATP:IDP) (EC 2.7.4.6), encoded by ABNIH25_RS31195. Rhea 30350; KEGG R00722; MetaNetX MNXR101941.

Genes: 1224165.3.1312_17.peg, ABNIH25_RS26250, ABNIH25_RS36810, ABNIH25_RS32400, ABNIH25_RS23110, 1224165.3.1290_9.peg, 1224165.3.3273.peg, ABNIH25_RS29355, ABNIH25_RS33145, ABNIH25_RS21445, ABNIH25_RS33485, ABNIH25_RS27775, ABNIH25_RS35725, ABNIH25_RS27350, ABNIH25_RS25130, ABNIH25_RS37590, ABNIH25_RS26475, ABNIH25_RS36505, ABNIH25_RS24130, 1224165.3.2165_17.peg, ABNIH25_RS37335, ABNIH25_RS37330, 1224165.3.2007_19.peg, ABNIH25_RS31195, 1224165.3.2340_16.peg, ABNIH25_RS20440, ABNIH25_RS25140, ABNIH25_RS30825, ABNIH25_RS27555, ABNIH25_RS38060, ABNIH25_RS27545, ABNIH25_RS38065, 1224165.3.1289_10.peg, 1224165.3.2381_20.peg